One subsystem of Path2Models BMID000000140277, a genome-scale metabolic model of Streptomyces violaceusniger Tu 4113: 1 reaction and 1 gene.
The model assigns no subsystems; reactions are grouped by the KEGG pathway of their KEGG reaction, so a group may be only a fragment of its pathway. Arrows are two-way because the pipeline did not curate directions.

- H(+) + NADH(2-) + campest-4-en-3-one ⇌ campest-4-en-3beta-ol + NAD(+) in the intracellular. 3-beta-hydroxysteroid dehydrogenase (EC 1.1.1.-, 1.1.1.145), encoded by MetaCyc_GHK6_2035_MONOMER.

Subsystem: Brassinosteroid biosynthesis